Cardiolipin Biosynthesis CL(i-14:0/22:0/22:0/22:0) (SMP0253371, PW255139)

Organism: Homo sapiens
Category: Metabolite Pathway / Metabolic

Summary:
Cardiolipin (CL) is an important component of the inner mitochondrial membrane where it constitutes about 20% of the total lipid composition. It is essential for the optimal function of numerous enzymes that are involved in mitochondrial energy metabolism (Wikipedia). Cardiolipin biosynthesis occurs mainly in the mitochondria, but there also exists an alternative synthesis route for CDP-diacylglycerol that takes place in the endoplasmic reticulum. This second route may supplement this pathway. All membrane-localized enzymes are coloured dark green in the image. First, dihydroxyacetone phosphate (or glycerone phosphate) from glycolysis is used by the cytosolic enzyme glycerol-3-phosphate dehydrogenase [NAD(+)] to synthesize sn-glycerol 3-phosphate. Second, the mitochondrial outer membrane enzyme glycerol-3-phosphate acyltransferase esterifies an acyl-group to the sn-1 position of sn-glycerol 3-phosphate to form 1-acyl-sn-glycerol 3-phosphate (lysophosphatidic acid or LPA). Third, the enzyme 1-acyl-sn-glycerol-3-phosphate acyltransferase converts LPA into phosphatidic acid (PA or 1,2-diacyl-sn-glycerol 3-phosphate) by esterifying an acyl-group to the sn-2 position of the glycerol backbone. PA is then transferred to the inner mitochondrial membrane to continue cardiolipin synthesis. Fourth, magnesium-dependent phosphatidate cytidylyltransferase catalyzes the conversion of PA into CDP-diacylglycerol. Fifth, CDP-diacylglycerol--glycerol-3-phosphate 3-phosphatidyltransferase synthesizes phosphatidylglycerophosphate (PGP). Sixth, phosphatidylglycerophosphatase and protein-tyrosine phosphatase dephosphorylates PGP to form phosphatidylglycerol (PG). Last, cardiolipin synthase catalyzes the synthesis of cardiolipin by transferring a phosphatidyl group from a second CDP-diacylglycerol to PG. It requires a divalent metal cation cofactor.

Reactions among these elements:
1. Dihydroxyacetone phosphate + NADH => Glycerol 3-phosphate + NAD; enzyme: Glycerol-3-phosphate dehydrogenase [NAD(+)], cytoplasmic (GPD1)
2. Isotetradecanoyl-CoA + Glycerol 3-phosphate => Coenzyme A + LysoPA(i-14:0/0:0); enzyme: Glycerol-3-phosphate acyltransferase (GPAM)

Proteins:
Glycerol-3-phosphate dehydrogenase [NAD(+)], cytoplasmic (GPD1, P21695); 1-Acyl-sn-glycerol-3-phosphate acyltransferase epsilon (AGPAT5, Q9NUQ2); Phosphatidate cytidylyltransferase 2 (CDS2, O95674); CDP-diacylglycerol--glycerol-3-phosphate 3-phosphatidyltransferase, mitochondrial (PGS1, Q32NB8); Phosphatidylglycerophosphatase and protein-tyrosine phosphatase 1 (PTPMT1, Q8WUK0); Cardiolipin synthase (CRLS1, Q9UJA2); Glycerol-3-phosphate acyltransferase

Genes in the diagram:
GPAM

Metabolites:
CDP-DG(22:0/22:0); Coenzyme A; Cytidine monophosphate; Cytidine triphosphate; Dihydroxyacetone phosphate; Docosanoyl-CoA; Glycerol 3-phosphate; Hydrogen Ion; Isotetradecanoyl-CoA; LysoPA(i-14:0/0:0); NAD; NADH; PG(16:0/16:0); Phosphate; Pyrophosphate; Water

References:
PMID 16678169, PMID 21173190, PMID 22409430, PMID 16460752, PMID 24549054, PMID 7772607, PMID 14702039, PMID 17974005